# Cardiolipin Biosynthesis CL(a-13:0/i-19:0/i-16:0/i-19:0) (SMP0047705, PW048611)

Organism: Homo sapiens
Category: Disease

## Description
Cardiolipin (CL) is an important component of the inner mitochondrial membrane where it constitutes about 20% of the total lipid composition. It is essential for the optimal function of numerous enzymes that are involved in mitochondrial energy metabolism. (Wikipedia) Cardiolipin biosynthesis occurs mainly in the mitochondria, but there also exists an alternative synthesis route for CDP-diacylglycerol that takes place in the endoplasmic reticulum. This second route may supplement this pathway. All membrane-localized enzymes are coloured dark green in the image. First, dihydroxyacetone phosphate (or glycerone phosphate) from glycolysis is used by the cytosolic enzyme glycerol-3-phosphate dehydrogenase [NAD(+)] to synthesize sn-glycerol 3-phosphate. Second, the mitochondrial outer membrane enzyme glycerol-3-phosphate acyltransferase esterifies an acyl-group to the sn-1 position of sn-glycerol 3-phosphate to form 1-acyl-sn-glycerol 3-phosphate (lysophosphatidic acid or LPA). Third, the enzyme 1-acyl-sn-glycerol-3-phosphate acyltransferase converts LPA into phosphatidic acid (PA or 1,2-diacyl-sn-glycerol 3-phosphate) by esterifying an acyl-group to the sn-2 position of the glycerol backbone. PA is then transferred to the inner mitochondrial membrane to continue cardiolipin synthesis. Fourth, magnesium-dependent phosphatidate cytidylyltransferase catalyzes the conversion of PA into CDP-diacylglycerol. Fifth, CDP-diacylglycerol--glycerol-3-phosphate 3-phosphatidyltransferase synthesizes phosphatidylglycerophosphate (PGP). Sixth, phosphatidylglycerophosphatase and protein-tyrosine phosphatase dephosphorylates PGP to form phosphatidylglycerol (PG). Last, cardiolipin synthase catalyzes the synthesis of cardiolipin by transferring a phosphatidyl group from a second CDP-diacylglycerol to PG. It requires a divalent metal cation cofactor. Newly synthesized cardiolipins undergo remodeling, a process carried out by the enzyme tafazzin. A mutated tafazzin gene disrupts this post-synthetic remodeling and causes Barth syndrome (BTHS), an X-linked human disease (PMID: 16973164). BTHS patients seem to lack acyl specificity and consequently, many potential cardiolipin species can exist (PMID: 16226238).

## Proteins
Phosphatidate cytidylyltransferase 2 (CDS2, O95674); Cardiolipin synthase (CRLS1, Q9UJA2); CDP-diacylglycerol--glycerol-3-phosphate 3-phosphatidyltransferase, mitochondrial (PGS1, Q32NB8); Glycerol-3-phosphate acyltransferase 1, mitochondrial (GPAM, Q9HCL2); Glycerol-3-phosphate dehydrogenase [NAD(+)], cytoplasmic (GPD1, P21695); Phosphatidylglycerophosphatase and protein-tyrosine phosphatase 1 (PTPMT1, Q8WUK0); 1-acyl-sn-glycerol-3-phosphate acyltransferase epsilon (AGPAT5, Q9NUQ2)

## Metabolites
Anteisotridecanoyl-CoA; CDP-DG(a-13:0/i-19:0); CDP-DG(i-16:0/i-19:0); CL(a-13:0/i-19:0/i-16:0/i-19:0); Coenzyme A; Cytidine monophosphate; Cytidine triphosphate; Dihydroxyacetone phosphate; Glycerol 3-phosphate; Hydrogen Ion; Isononadecanoyl-CoA; LPA(a-13:0/0:0); NAD; NADH; PA(a-13:0/i-19:0); PG(a-13:0/i-19:0); PGP(a-13:0/i-19:0); Phosphate; Pyrophosphate; Water

## Reactions
1. NADH + Dihydroxyacetone phosphate + Hydrogen Ion => NAD + Glycerol 3-phosphate; enzyme: Glycerol-3-phosphate dehydrogenase [NAD(+)], cytoplasmic (GPD1)
2. Anteisotridecanoyl-CoA + Glycerol 3-phosphate => Coenzyme A + LPA(a-13:0/0:0); enzyme: Glycerol-3-phosphate acyltransferase 1, mitochondrial (GPAM)
3. LPA(a-13:0/0:0) + Isononadecanoyl-CoA => Coenzyme A + PA(a-13:0/i-19:0); enzyme: 1-acyl-sn-glycerol-3-phosphate acyltransferase epsilon (AGPAT5)
4. Cytidine triphosphate + PA(a-13:0/i-19:0) => CDP-DG(a-13:0/i-19:0) + Pyrophosphate; enzyme: Phosphatidate cytidylyltransferase 2 (CDS2); EC 2.7.7.41
5. CDP-DG(a-13:0/i-19:0) + Glycerol 3-phosphate => Cytidine monophosphate + PGP(a-13:0/i-19:0); enzyme: CDP-diacylglycerol--glycerol-3-phosphate 3-phosphatidyltransferase, mitochondrial (PGS1); EC 2.7.8.5
6. Water + PGP(a-13:0/i-19:0) => PG(a-13:0/i-19:0) + Phosphate; enzyme: Phosphatidylglycerophosphatase and protein-tyrosine phosphatase 1 (PTPMT1)
7. PG(a-13:0/i-19:0) + CDP-DG(i-16:0/i-19:0) => Cytidine monophosphate + CL(a-13:0/i-19:0/i-16:0/i-19:0); enzyme: Cardiolipin synthase (CRLS1)

## Linked pathways
Glycolysis via Dihydroxyacetone phosphate

## References
PMID 16678169, PMID 21173190, PMID 22409430, PMID 18238778, PMID 16460752, PMID 24549054, PMID 7772607, PMID 14702039, PMID 17974005